One subsystem of AGORA 1.03 Lactobacillus animalis KCTC 3501, a genome-scale metabolic model of Lactobacillus animalis KCTC 3501: 3 reactions and 3 genes.

- D-Glutamate <=> L-glutamate(1-) in the cytosol. glutamate racemase (EC 5.1.1.3), encoded by 930942.3.peg.951.
- ATP + L-glutamate(1-) + Ammonium => ADP + L-glutamine + H+ + phosphate in the cytosol. Glutamine Synthetase (EC 6.3.1.2), encoded by 930942.3.peg.807.
- L-glutamate(1-) + H2O + NADP+ <=> 2-Oxoglutarate + H+ + NADPH + Ammonium in the cytosol. glutamate dehydrogenase (NADP) (EC 1.4.1.13, 1.4.1.3, 1.4.1.4), encoded by 930942.3.peg.471.

Genes: 930942.3.peg.807, 930942.3.peg.471, 930942.3.peg.951

Subsystem: Glutamate metabolism